Cardiolipin Biosynthesis CL(i-13:0/i-22:0/i-14:0/i-19:0) (SMP0060336, PW061286)

Organism: Homo sapiens
Category: Disease

Reactions:
1. NADH + Dihydroxyacetone phosphate + Hydrogen Ion => NAD + Glycerol 3-phosphate; catalyst: Glycerol-3-phosphate dehydrogenase [NAD(+)], cytoplasmic (GPD1)
2. Isotridecanoyl-CoA + Glycerol 3-phosphate => Coenzyme A + LPA(i-13:0/0:0); catalyst: Glycerol-3-phosphate acyltransferase 1, mitochondrial (GPAM)
3. LPA(i-13:0/0:0) + Isodocosanoyl-CoA => Coenzyme A + PA(i-13:0/i-22:0); catalyst: 1-acyl-sn-glycerol-3-phosphate acyltransferase epsilon (AGPAT5)
4. Cytidine triphosphate + PA(i-13:0/i-22:0) => CDP-DG(i-13:0/i-22:0) + Pyrophosphate; catalyst: Phosphatidate cytidylyltransferase 2 (CDS2); EC 2.7.7.41
5. CDP-DG(i-13:0/i-22:0) + Glycerol 3-phosphate => Cytidine monophosphate + PGP(i-13:0/i-22:0); catalyst: CDP-diacylglycerol--glycerol-3-phosphate 3-phosphatidyltransferase, mitochondrial (PGS1); EC 2.7.8.5
6. Water + PGP(i-13:0/i-22:0) => PG(i-13:0/i-22:0) + Phosphate; catalyst: Phosphatidylglycerophosphatase and protein-tyrosine phosphatase 1 (PTPMT1)
7. PG(i-13:0/i-22:0) + CDP-DG(i-14:0/i-19:0) => Cytidine monophosphate + CL(i-13:0/i-22:0/i-14:0/i-19:0); catalyst: Cardiolipin synthase (CRLS1)

Linked pathways:
Glycolysis via Dihydroxyacetone phosphate

Proteins:
Phosphatidate cytidylyltransferase 2 (CDS2, O95674); Cardiolipin synthase (CRLS1, Q9UJA2); CDP-diacylglycerol--glycerol-3-phosphate 3-phosphatidyltransferase, mitochondrial (PGS1, Q32NB8); Glycerol-3-phosphate acyltransferase 1, mitochondrial (GPAM, Q9HCL2); Glycerol-3-phosphate dehydrogenase [NAD(+)], cytoplasmic (GPD1, P21695); Phosphatidylglycerophosphatase and protein-tyrosine phosphatase 1 (PTPMT1, Q8WUK0); 1-acyl-sn-glycerol-3-phosphate acyltransferase epsilon (AGPAT5, Q9NUQ2)

Metabolites:
CDP-DG(i-13:0/i-22:0); CDP-DG(i-14:0/i-19:0); CL(i-13:0/i-22:0/i-14:0/i-19:0); Coenzyme A; Cytidine monophosphate; Cytidine triphosphate; Dihydroxyacetone phosphate; Glycerol 3-phosphate; Hydrogen Ion; Isodocosanoyl-CoA; Isotridecanoyl-CoA; LPA(i-13:0/0:0); NAD; NADH; PA(i-13:0/i-22:0); PG(i-13:0/i-22:0); PGP(i-13:0/i-22:0); Phosphate; Pyrophosphate; Water

Summary:
Cardiolipin (CL) is an important component of the inner mitochondrial membrane where it constitutes about 20% of the total lipid composition. It is essential for the optimal function of numerous enzymes that are involved in mitochondrial energy metabolism. (Wikipedia) Cardiolipin biosynthesis occurs mainly in the mitochondria, but there also exists an alternative synthesis route for CDP-diacylglycerol that takes place in the endoplasmic reticulum. This second route may supplement this pathway. All membrane-localized enzymes are coloured dark green in the image. First, dihydroxyacetone phosphate (or glycerone phosphate) from glycolysis is used by the cytosolic enzyme glycerol-3-phosphate dehydrogenase [NAD(+)] to synthesize sn-glycerol 3-phosphate. Second, the mitochondrial outer membrane enzyme glycerol-3-phosphate acyltransferase esterifies an acyl-group to the sn-1 position of sn-glycerol 3-phosphate to form 1-acyl-sn-glycerol 3-phosphate (lysophosphatidic acid or LPA). Third, the enzyme 1-acyl-sn-glycerol-3-phosphate acyltransferase converts LPA into phosphatidic acid (PA or 1,2-diacyl-sn-glycerol 3-phosphate) by esterifying an acyl-group to the sn-2 position of the glycerol backbone. PA is then transferred to the inner mitochondrial membrane to continue cardiolipin synthesis. Fourth, magnesium-dependent phosphatidate cytidylyltransferase catalyzes the conversion of PA into CDP-diacylglycerol. Fifth, CDP-diacylglycerol--glycerol-3-phosphate 3-phosphatidyltransferase synthesizes phosphatidylglycerophosphate (PGP). Sixth, phosphatidylglycerophosphatase and protein-tyrosine phosphatase dephosphorylates PGP to form phosphatidylglycerol (PG). Last, cardiolipin synthase catalyzes the synthesis of cardiolipin by transferring a phosphatidyl group from a second CDP-diacylglycerol to PG. It requires a divalent metal cation cofactor. Newly synthesized cardiolipins undergo remodeling, a process carried out by the enzyme tafazzin. A mutated tafazzin gene disrupts this post-synthetic remodeling and causes Barth syndrome (BTHS), an X-linked human disease (PMID: 16973164). BTHS patients seem to lack acyl specificity and consequently, many potential cardiolipin species can exist (PMID: 16226238).

References:
PMID 16678169, PMID 21173190, PMID 22409430, PMID 18238778, PMID 16460752, PMID 24549054, PMID 7772607, PMID 14702039, PMID 17974005